autoinducer AI-2 biosynthesis II (Vibrio) in an organism or community that the file does not name
Subsystem of GCF_000154205.1_ASM15420v1_genomic (zimmmermann-kogadeeva-group/GEMsembler), a genome-scale metabolic model of an organism or community that the file does not name. It holds 3 reactions and 2 genes.

reaction | equation | compartment | EC | gene rule | PMID
rxn00955_c0: S-(5-deoxy-D-ribos-5-yl)-L-homocysteine homocysteine-lyase | H2O + S-Ribosylhomocysteine <-> Homocysteine + D-Ribose | cytosol | 4.4.1.21, 3.13.1.2 | NZ_DS362248.1_318042_317560 | -
rxn05958_c0: S-ribosylhomocysteine lyase | S-Ribosylhomocysteine <-> Homocysteine + 4-5-dihydroxy-2-3-pentanedione | cytosol | 4.4.1.21, 3.13.1.2 | NZ_DS362248.1_318042_317560 | -
rxn01021_c0: Methylthioadenosine methylthioribohydrolase | H2O + 5-Methylthioadenosine <-> Adenine + 5-Methylthio-D-ribose | cytosol | 3.2.2.9, 3.2.2.16 | NZ_DS362240.1_175009_175575 | -

Genes: NZ_DS362248.1_318042_317560, NZ_DS362240.1_175009_175575